# 2-Oxocarboxylic acid metabolism - Zymomonas mobilis subsp. mobilis CP4 = NRRL B-14023
KEGG pathway zmi01210
Organism: Zymomonas mobilis subsp. mobilis CP4 = NRRL B-14023 (Prokaryotes > Bacteria > Alphaproteobacteria > Zymomonas)
The steps and any description are KEGG's general ones. This genome's genes are matched to them by orthology.
Class: Pathway map

Valine/isoleucine biosynthesis, pyruvate => valine / 2-oxobutanoate => isoleucine (module M00019, complete in this genome)
(1) Pyruvate => (S)-2-Acetolactate. (S)-2-Acetolactate + CO2 <=> 2 Pyruvate (R00226, EC 2.2.1.6). Catalysed by acetolactate synthase I/II/III large subunit: ZCP4_0192, ZCP4_0606; acetolactate synthase I/III small subunit: ZCP4_0191.
(2) (S)-2-Acetolactate <=> 3-Hydroxy-3-methyl-2-oxobutanoic acid (R05071, EC 1.1.1.86). Catalysed by ketol-acid reductoisomerase: ZCP4_0190.
(3) 3-Hydroxy-3-methyl-2-oxobutanoic acid => (R)-2,3-Dihydroxy-3-methylbutanoate. (R)-2,3-Dihydroxy-3-methylbutanoate + NADP+ <=> 3-Hydroxy-3-methyl-2-oxobutanoic acid + NADPH + H+ (R04440, EC 1.1.1.86). Catalysed by ketol-acid reductoisomerase: ZCP4_0190.
* Alternative to steps 2-3: (S)-2-Acetolactate => (R)-2,3-Dihydroxy-3-methylbutanoate. (R)-2,3-Dihydroxy-3-methylbutanoate + NADP+ <=> (S)-2-Acetolactate + NADPH + H+ (R04439, EC 1.1.1.86). Catalysed by ketol-acid reductoisomerase: ZCP4_0190.
(4) (R)-2,3-Dihydroxy-3-methylbutanoate => 3-Methyl-2-oxobutanoic acid. (R)-2,3-Dihydroxy-3-methylbutanoate <=> 3-Methyl-2-oxobutanoic acid + H2O (R04441, EC 4.2.1.9). Catalysed by dihydroxy-acid dehydratase: ZCP4_1383.
(5) 3-Methyl-2-oxobutanoic acid <=> L-Valine. L-Valine + 2-Oxoglutarate <=> 3-Methyl-2-oxobutanoic acid + L-Glutamate (R01214, EC 2.6.1.42). Catalysed by branched-chain amino acid aminotransferase: ZCP4_0402, ZCP4_1124.
(6) New starting compound: 2-Oxobutanoate => (S)-2-Aceto-2-hydroxybutanoate. Pyruvate + 2-Oxobutanoate <=> (S)-2-Aceto-2-hydroxybutanoate + CO2 (R08648, EC 2.2.1.6). Catalysed by acetolactate synthase I/II/III large subunit: ZCP4_0192, ZCP4_0606; acetolactate synthase I/III small subunit: ZCP4_0191.
(7) (S)-2-Aceto-2-hydroxybutanoate <=> (R)-3-Hydroxy-3-methyl-2-oxopentanoate (R05069, EC 1.1.1.86). Catalysed by ketol-acid reductoisomerase: ZCP4_0190.
(8) (R)-3-Hydroxy-3-methyl-2-oxopentanoate => (R)-2,3-Dihydroxy-3-methylpentanoate. (R)-2,3-Dihydroxy-3-methylpentanoate + NADP+ <=> (R)-3-Hydroxy-3-methyl-2-oxopentanoate + NADPH + H+ (R05068, EC 1.1.1.86). Catalysed by ketol-acid reductoisomerase: ZCP4_0190.
(9) (R)-2,3-Dihydroxy-3-methylpentanoate => (S)-3-Methyl-2-oxopentanoic acid. (R)-2,3-Dihydroxy-3-methylpentanoate <=> (S)-3-Methyl-2-oxopentanoic acid + H2O (R05070, EC 4.2.1.9). Catalysed by dihydroxy-acid dehydratase: ZCP4_1383.
(10) (S)-3-Methyl-2-oxopentanoic acid <=> L-Isoleucine. L-Isoleucine + 2-Oxoglutarate <=> (S)-3-Methyl-2-oxopentanoic acid + L-Glutamate (R02199, EC 2.6.1.42). Catalysed by branched-chain amino acid aminotransferase: ZCP4_0402, ZCP4_1124.

Citrate cycle, first carbon oxidation, oxaloacetate => 2-oxoglutarate (module M00010, complete in this genome)
(1) Oxaloacetate + Acetyl-CoA => Citrate. Citrate + CoA <=> Acetyl-CoA + H2O + Oxaloacetate (R00351, EC 2.3.3.1). Catalysed by citrate synthase: ZCP4_1244.
(2) Citrate => Isocitrate. Citrate <=> cis-Aconitate + H2O (R01325, EC 4.2.1.3). Catalysed by aconitate hydratase A / 2-methylisocitrate dehydratase: ZCP4_0737. Then: Isocitrate <=> cis-Aconitate + H2O (R01900, EC 4.2.1.3). Catalysed by aconitate hydratase A / 2-methylisocitrate dehydratase: ZCP4_0737. Alternatively: Citrate <=> Isocitrate (R01324, EC 4.2.1.3). Catalysed by aconitate hydratase A / 2-methylisocitrate dehydratase: ZCP4_0737.
(3) Isocitrate => 2-Oxoglutarate. Isocitrate + NADP+ <=> Oxalosuccinate + NADPH + H+ (R01899, EC 1.1.1.42). Catalysed by isocitrate dehydrogenase: ZCP4_0736. Then: Oxalosuccinate <=> 2-Oxoglutarate + CO2 (R00268, EC 1.1.1.42). Catalysed by isocitrate dehydrogenase: ZCP4_0736. Alternatively: Isocitrate + NADP+ <=> 2-Oxoglutarate + CO2 + NADPH + H+ (R00267, EC 1.1.1.42). Catalysed by isocitrate dehydrogenase: ZCP4_0736.

Ornithine biosynthesis, glutamate => ornithine (module M00028, complete in this genome)
(1) L-Glutamate => N-Acetyl-L-glutamate. Acetyl-CoA + L-Glutamate <=> CoA + N-Acetyl-L-glutamate (R00259, EC 2.3.1.1). Catalysed by glutamate N-acetyltransferase / amino-acid N-acetyltransferase: ZCP4_0391.
(2) N-Acetyl-L-glutamate => N-Acetyl-L-glutamate 5-phosphate. ATP + N-Acetyl-L-glutamate <=> ADP + N-Acetyl-L-glutamate 5-phosphate (R02649, EC 2.7.2.8). Catalysed by acetylglutamate kinase: ZCP4_1653.
(3) N-Acetyl-L-glutamate 5-phosphate => N-Acetyl-L-glutamate 5-semialdehyde. N-Acetyl-L-glutamate 5-semialdehyde + Orthophosphate + NADP+ <=> N-Acetyl-L-glutamate 5-phosphate + NADPH + H+ (R03443, EC 1.2.1.38). Catalysed by N-acetyl-gamma-glutamyl-phosphate reductase: ZCP4_0501.
(4) N-Acetyl-L-glutamate 5-semialdehyde => N-Acetylornithine. N-Acetylornithine + 2-Oxoglutarate <=> N-Acetyl-L-glutamate 5-semialdehyde + L-Glutamate (R02283, EC 2.6.1.11). Catalysed by acetylornithine/N-succinyldiaminopimelate aminotransferase: ZCP4_0866.
(5) N-Acetylornithine => L-Ornithine. N-Acetylornithine + L-Glutamate <=> L-Ornithine + N-Acetyl-L-glutamate (R02282, EC 2.3.1.35). Catalysed by glutamate N-acetyltransferase / amino-acid N-acetyltransferase: ZCP4_0391.

Leucine biosynthesis, 2-oxoisovalerate => 2-oxoisocaproate (module M00432, complete in this genome)
(1) 3-Methyl-2-oxobutanoic acid + Acetyl-CoA => alpha-Isopropylmalate. alpha-Isopropylmalate + CoA <=> Acetyl-CoA + 3-Methyl-2-oxobutanoic acid + H2O (R01213, EC 2.3.3.13). Catalysed by 2-isopropylmalate synthase: ZCP4_0412.
(2) alpha-Isopropylmalate => (2R,3S)-3-Isopropylmalate. alpha-Isopropylmalate <=> 2-Isopropylmaleate + H2O (R03968, EC 4.2.1.33). Catalysed by 3-isopropylmalate/(R)-2-methylmalate dehydratase large subunit: ZCP4_1134; 3-isopropylmalate/(R)-2-methylmalate dehydratase small subunit: ZCP4_1133. Then: (2R,3S)-3-Isopropylmalate <=> 2-Isopropylmaleate + H2O (R04001, EC 4.2.1.33). Catalysed by 3-isopropylmalate/(R)-2-methylmalate dehydratase large subunit: ZCP4_1134; 3-isopropylmalate/(R)-2-methylmalate dehydratase small subunit: ZCP4_1133.
(3) (2R,3S)-3-Isopropylmalate => 4-Methyl-2-oxopentanoate. (2R,3S)-3-Isopropylmalate + NAD+ <=> (2S)-2-Isopropyl-3-oxosuccinate + NADH + H+ (R04426, EC 1.1.1.85). Catalysed by 3-isopropylmalate dehydrogenase: ZCP4_0615. Then: 4-Methyl-2-oxopentanoate + CO2 <=> (2S)-2-Isopropyl-3-oxosuccinate (R01652). Non-enzymatic.

Isoleucine biosynthesis, pyruvate => 2-oxobutanoate (module M00535, partly present)
(1) Pyruvate => (R)-2-Methylmalate. Reaction R07399. No gene is listed for this step.
(2) (R)-2-Methylmalate => 2-Methylmaleate. (R)-2-Methylmalate <=> 2-Methylmaleate + H2O (R03896, EC 4.2.1.35). Catalysed by 3-isopropylmalate/(R)-2-methylmalate dehydratase large subunit: ZCP4_1134; 3-isopropylmalate/(R)-2-methylmalate dehydratase small subunit: ZCP4_1133.
(3) 2-Methylmaleate => D-erythro-3-Methylmalate. 2-Methylmaleate + H2O <=> D-erythro-3-Methylmalate (R03898, EC 4.2.1.35). Catalysed by 3-isopropylmalate/(R)-2-methylmalate dehydratase large subunit: ZCP4_1134; 3-isopropylmalate/(R)-2-methylmalate dehydratase small subunit: ZCP4_1133.
(4) D-erythro-3-Methylmalate => 2-Oxobutanoate. 2-Oxobutanoate + CO2 + NADH + H+ <=> D-erythro-3-Methylmalate + NAD+ (R00994, EC 1.1.1.85). Catalysed by 3-isopropylmalate dehydrogenase: ZCP4_0615.

Further reactions
* L-Aspartate => 4-Phospho-L-aspartate. ATP + L-Aspartate <=> ADP + 4-Phospho-L-aspartate (R00480, EC 2.7.2.4). Catalysed by aspartate kinase: ZCP4_1507.
* 4-Phospho-L-aspartate => L-Aspartate 4-semialdehyde. L-Aspartate 4-semialdehyde + Orthophosphate + NADP+ <=> 4-Phospho-L-aspartate + NADPH + H+ (R02291, EC 1.2.1.11). Catalysed by aspartate-semialdehyde dehydrogenase: ZCP4_1724.
* Links 2-Oxoglutarate + L-Phenylalanine and L-Glutamate + Phenylpyruvate. L-Phenylalanine + 2-Oxoglutarate <=> Phenylpyruvate + L-Glutamate (R00694, EC 2.6.1.1). Catalysed by aspartate aminotransferase: ZCP4_0928.
* Links 2-Oxoglutarate + L-Tyrosine and L-Glutamate + 3-(4-Hydroxyphenyl)pyruvate. L-Tyrosine + 2-Oxoglutarate <=> 3-(4-Hydroxyphenyl)pyruvate + L-Glutamate (R00734, EC 2.6.1.1). Catalysed by aspartate aminotransferase: ZCP4_0928.
* 2-Oxoglutarate => Succinyl-CoA. 2-Oxoglutarate + CoA + NAD+ <=> Succinyl-CoA + CO2 + NADH + H+ (R08549, EC 1.2.1.105). Catalysed by dihydrolipoyl dehydrogenase: ZCP4_0771.
* 2-Oxoadipate => Glutaryl-CoA. 2-Oxoadipate + CoA + NAD+ <=> Glutaryl-CoA + CO2 + NADH + H+ (R01933, EC 1.2.1.-). Catalysed by dihydrolipoyl dehydrogenase: ZCP4_0771.
* Pyruvate => Acetyl-CoA. Pyruvate + CoA + NAD+ <=> Acetyl-CoA + CO2 + NADH + H+ (R00209, EC 1.2.1.104). Catalysed by pyruvate dehydrogenase E1 component subunit alpha: ZCP4_1552; pyruvate dehydrogenase E1 component subunit beta: ZCP4_1553; dihydrolipoyl dehydrogenase: ZCP4_0771; pyruvate dehydrogenase E2 component (dihydrolipoyllysine-residue acetyltransferase): ZCP4_0773.
* 3-Methyl-2-oxobutanoic acid => 2-Methylpropanoyl-CoA. 3-Methyl-2-oxobutanoic acid + CoA + NAD+ <=> 2-Methylpropanoyl-CoA + CO2 + NADH + H+ (R01210, EC 1.2.1.25). Catalysed by dihydrolipoyl dehydrogenase: ZCP4_0771.
* 2-Oxobutanoate <=> (S)-2-Aminobutanoate. (S)-2-Aminobutanoate + 2-Oxoglutarate <=> 2-Oxobutanoate + L-Glutamate (R10991, EC 2.6.1.42). Catalysed by branched-chain amino acid aminotransferase: ZCP4_0402, ZCP4_1124.
* (S)-3-Methyl-2-oxopentanoic acid => (S)-2-Methylbutanoyl-CoA. (S)-3-Methyl-2-oxopentanoic acid + CoA + NAD+ <=> (S)-2-Methylbutanoyl-CoA + CO2 + NADH + H+ (R03171, EC 1.2.1.25). Catalysed by dihydrolipoyl dehydrogenase: ZCP4_0771.
* Oxaloacetate <=> L-Aspartate. L-Aspartate + 2-Oxoglutarate <=> Oxaloacetate + L-Glutamate (R00355, EC 2.6.1.1). Catalysed by aspartate aminotransferase: ZCP4_0928.
* alpha-Isopropylmalate => (2R,3S)-3-Isopropylmalate. (2R,3S)-3-Isopropylmalate <=> alpha-Isopropylmalate (R10170, EC 4.2.1.33). Catalysed by 3-isopropylmalate/(R)-2-methylmalate dehydratase large subunit: ZCP4_1134; 3-isopropylmalate/(R)-2-methylmalate dehydratase small subunit: ZCP4_1133.
* (2R,3S)-3-Isopropylmalate => 4-Methyl-2-oxopentanoate. (2R,3S)-3-Isopropylmalate + NAD+ <=> 4-Methyl-2-oxopentanoate + CO2 + NADH + H+ (R10052, EC 1.1.1.85). Catalysed by 3-isopropylmalate dehydrogenase: ZCP4_0615.
* 4-Methyl-2-oxopentanoate <=> L-Leucine. L-Leucine + 2-Oxoglutarate <=> 4-Methyl-2-oxopentanoate + L-Glutamate (R01090, EC 2.6.1.42). Catalysed by branched-chain amino acid aminotransferase: ZCP4_0402, ZCP4_1124.
* 4-Methyl-2-oxopentanoate => 3-Methylbutanoyl-CoA. 4-Methyl-2-oxopentanoate + CoA + NAD+ <=> 3-Methylbutanoyl-CoA + CO2 + NADH + H+ (R01651, EC 1.2.1.25). Catalysed by dihydrolipoyl dehydrogenase: ZCP4_0771.
* 2-(2'-Methylthio)ethylmalic acid <=> 3-(2'-Methylthio)ethylmalic acid (R08620, EC 4.2.1.170). Catalysed by 3-isopropylmalate/(R)-2-methylmalate dehydratase large subunit: ZCP4_1134.
* Links 2-Oxo-5-methylthiopentanoic acid and Homomethionine. 2-Oxo-5-methylthiopentanoic acid + L-Amino acid <=> Homomethionine + 2-Oxo acid (R08622, EC 2.6.1.-). Catalysed by branched-chain amino acid aminotransferase: ZCP4_0402, ZCP4_1124.
* 2-(3'-Methylthio)propylmalic acid <=> 3-(3'-Methylthio)propylmalic acid (R08624, EC 4.2.1.170). Catalysed by 3-isopropylmalate/(R)-2-methylmalate dehydratase large subunit: ZCP4_1134.
* Links 2-Oxo-6-methylthiohexanoic acid and Dihomomethionine. 2-Oxo-6-methylthiohexanoic acid + L-Amino acid <=> Dihomomethionine + 2-Oxo acid (R08626, EC 2.6.1.-). Catalysed by branched-chain amino acid aminotransferase: ZCP4_0402, ZCP4_1124.
* 2-(4'-Methylthio)butylmalic acid <=> 3-(4'-Methylthio)butylmalic acid (R08628, EC 4.2.1.170). Catalysed by 3-isopropylmalate/(R)-2-methylmalate dehydratase large subunit: ZCP4_1134.
* 2-(5'-Methylthio)pentylmalic acid <=> 3-(5'-Methylthio)pentylmalic acid (R08634, EC 4.2.1.170). Catalysed by 3-isopropylmalate/(R)-2-methylmalate dehydratase large subunit: ZCP4_1134.
* 2-(6'-Methylthio)hexylmalic acid <=> 3-(6'-Methylthio)hexylmalic acid (R08641, EC 4.2.1.170). Catalysed by 3-isopropylmalate/(R)-2-methylmalate dehydratase large subunit: ZCP4_1134.
* 2-(7'-Methylthio)heptylmalic acid <=> 3-(7'-Methylthio)heptylmalic acid (R08645, EC 4.2.1.170). Catalysed by 3-isopropylmalate/(R)-2-methylmalate dehydratase large subunit: ZCP4_1134.

Modules complete in this genome
* Valine/isoleucine biosynthesis, pyruvate => valine / 2-oxobutanoate => isoleucine (M00019)
* Ornithine biosynthesis, glutamate => ornithine (M00028)
* Citrate cycle, first carbon oxidation, oxaloacetate => 2-oxoglutarate (M00010)
* Leucine biosynthesis, 2-oxoisovalerate => 2-oxoisocaproate (M00432)
* Pyruvate oxidation, pyruvate => acetyl-CoA (M00307)
